Reactions with no subsystem in an organism or community that the file does not name (part 30 of 107)
Subsystem of modelKMX_EST (edkerk/pcSecYeastSpecies), a genome-scale metabolic model of an organism or community that the file does not name. It holds 17129 reactions and 738 genes.

reaction | equation | compartment | EC | gene rule | PMID
KLMA_50271 Mature | KLMA_50271[Golgi] -> KLMA 50271 mature[Golgi] | Golgi | - | - | -
KLMA_50274 folding into m | KLMA 50274 peptide -> KLMA 50274 folding | mitochondrion | - | - | -
KLMA_50274 Misfolding | KLMA 50274 folding -> KLMA 50274 misfolding | mitochondrion | - | - | -
KLMA_50274 Misfolding | KLMA 50274 misfolding -> KLMA 50274 subunit | mitochondrion | - | - | -
KLMA_50278_ERAD2B | KLMA_50278_misf -> KLMA_50278_misf_G1 | endoplasmic reticulum | - | - | -
KLMA_50278_ER no real function3 | KLMA_50278_misf_G1 -> KLMA_50278_misf_G2 | endoplasmic reticulum | - | - | -
KLMA_50278_ER no real function4 | KLMA_50278_misf_G2 -> KLMA_50278_misf_G3 | endoplasmic reticulum | - | - | -
KLMA 50278 GPImisfoldII | KLMA_50278_misf_G3 -> KLMA_50278_misf_G4 | endoplasmic reticulum | - | - | -
KLMA_50278_Survaliancecplx formation of misfoled protein_Yos9p_Hrd3p_Hrd1p_Usa1p_Der1p | KLMA_50278_misf_G4 -> KLMA_50278_misf_G5 | endoplasmic reticulum | - | - | -
KLMA 50278 ERAD sec Dsk2p Rad23p Uba1p complex | KLMA 50278 misf G6 -> KLMA 50278 misfolding | cytoplasm | - | - | -
KLMA_50278_degradation_misfolding_c | KLMA 50278 misfolding -> KLMA 50278 subunit | cytoplasm | - | - | -
r_KLMA_50278_subunit_degradation | 794 ATP + 794 H2O + KLMA 50278 subunit -> 794 H+ + 794 ADP + 794 phosphate + 35 L-glycine + 53 L-serine + 30 L-glutamate + 14 L-glutamine + 23 L-aspartate + 37 L-alanine + 22 L-asparagine + 25 L-arginine + 34 L-threonine + 13 L-cysteine + 23 L-tryptophan + 17 L-methionine + 50 L-leucine + 41 L-valine + 46 L-isoleucine + 35 L-lysine + 25 L-proline + 6 L-histidine + 46 L-phenylalanine + 37 L-tyrosine | cytoplasm | - | - | -
KLMA_50278_cycle_accumulation | KLMA_50278_misf -> KLMA_50278_misf2 | endoplasmic reticulum | - | - | -
KLMA_50278 Mature | KLMA_50278[Golgi] -> KLMA 50278 mature[Golgi] | Golgi | - | - | -
KLMA 50284 M9 ERAD2B | KLMA_50284_M9_misf -> KLMA_50284_M9_misf_G1 | endoplasmic reticulum | - | - | -
KLMA 50284 M9 GPImisfoldII | KLMA_50284_M9_misf_G3 -> KLMA_50284_M9_misf_G4 | endoplasmic reticulum | - | - | -
KLMA 50284 M9 sec Cue1p Ubc6p Ubc7p Hrd1p Hrd3p Der1p complex | KLMA_50284_M9_misf_G4 -> KLMA_50284_M9_misf_G5 | endoplasmic reticulum | - | - | -
KLMA 50284 M9 ERADM2 sec Cue1p Ubc6p Ubc7p Doa10p complex | KLMA_50284_M9_misf_G4 -> KLMA_50284_M9_misf_G5 | endoplasmic reticulum | - | - | -
KLMA_50284_degradation_misfolding_c | KLMA 50284 misfolding -> KLMA 50284 subunit | cytoplasm | - | - | -
r_KLMA_50284_subunit_degradation | 384 ATP + 384 H2O + KLMA 50284 subunit -> 384 H+ + 384 ADP + 384 phosphate + 14 L-glycine + 15 L-serine + 15 L-glutamate + 13 L-glutamine + 8 L-aspartate + 22 L-alanine + 8 L-asparagine + 9 L-arginine + 12 L-threonine + 6 L-cysteine + 11 L-tryptophan + 11 L-methionine + 30 L-leucine + 15 L-valine + 13 L-isoleucine + 17 L-lysine + 15 L-proline + 17 L-histidine + 27 L-phenylalanine + 19 L-tyrosine | cytoplasm | - | - | -
KLMA 50284 M9 cycle accumulation | KLMA_50284_M9_misf -> KLMA_50284_M9_misf2 | endoplasmic reticulum | - | - | -
KLMA 50284 M8 GLNG Golgi N linked glycosylation I sec Och1p complex | GDP-alpha-D-mannose[Golgi] + KLMA 50284 M8[Golgi] -> GDP[Golgi] + KLMA 50284 M8 GNG G1[Golgi] | Golgi | - | - | -
KLMA 50284 M8 GLNG Golgi N linked glycosylation II sec MPOLI complex | GDP-alpha-D-mannose[Golgi] + KLMA 50284 M8 GNG G1[Golgi] -> GDP[Golgi] + KLMA 50284 M8 GNG G2[Golgi] | Golgi | - | - | -
KLMA 50284 M8 GLNG Golgi N linked glycosylation III sec MPoLII complex | 7.8 GDP-alpha-D-mannose[Golgi] + KLMA 50284 M8 GNG G2[Golgi] -> 7.8 GDP[Golgi] + KLMA 50284 M8 GNG G3[Golgi] | Golgi | - | - | -
KLMA 50284 M8 GLNG Golgi N linked glycosylation II sec Mnn1p Mnn2p Mnn5p complex | GDP-alpha-D-mannose[Golgi] + KLMA 50284 M8 GNG G3[Golgi] -> GDP[Golgi] + KLMA 50284 M8 GNG G4[Golgi] | Golgi | - | - | -
KLMA_50284_M8_GNG_G4 Mature | KLMA 50284 M8 GNG G4[Golgi] -> KLMA 50284 M8 GNG G4 mature[Golgi] | Golgi | - | - | -
KLMA_50284_M8_GNG_G4_mature_GLER3_final demand | KLMA_50284_mature -> KLMA_50284_folding | endoplasmic reticulum | - | - | -
KLMA 50290 M9 ERAD2B | KLMA_50290_M9_misf -> KLMA_50290_M9_misf_G1 | endoplasmic reticulum | - | - | -
KLMA 50290 M9 GPImisfoldII | KLMA_50290_M9_misf_G3 -> KLMA_50290_M9_misf_G4 | endoplasmic reticulum | - | - | -
KLMA_50290_M9_Survaliancecplx formation of misfoled protein_Yos9p_Hrd3p_Hrd1p_Usa1p_Der1p | KLMA_50290_M9_misf_G4 -> KLMA_50290_M9_misf_G5 | endoplasmic reticulum | - | - | -
KLMA_50290_degradation_misfolding_c | KLMA 50290 misfolding -> KLMA 50290 subunit | cytoplasm | - | - | -
r_KLMA_50290_subunit_degradation | 1842 ATP + 1842 H2O + KLMA 50290 subunit -> 1842 H+ + 1842 ADP + 1842 phosphate + 69 L-glycine + 156 L-serine + 91 L-glutamate + 41 L-glutamine + 74 L-aspartate + 77 L-alanine + 75 L-asparagine + 62 L-arginine + 74 L-threonine + 20 L-cysteine + 17 L-tryptophan + 25 L-methionine + 140 L-leucine + 88 L-valine + 103 L-isoleucine + 80 L-lysine + 62 L-proline + 26 L-histidine + 83 L-phenylalanine + 55 L-tyrosine | cytoplasm | - | - | -
KLMA 50290 M9 cycle accumulation | KLMA_50290_M9_misf -> KLMA_50290_M9_misf2 | endoplasmic reticulum | - | - | -
KLMA 50290 M8 GLNG Golgi N linked glycosylation I sec Och1p complex | 8 GDP-alpha-D-mannose[Golgi] + KLMA 50290 M8[Golgi] -> 8 GDP[Golgi] + KLMA 50290 M8 GNG G1[Golgi] | Golgi | - | - | -
KLMA 50290 M8 GLNG Golgi N linked glycosylation II sec MPOLI complex | 8 GDP-alpha-D-mannose[Golgi] + KLMA 50290 M8 GNG G1[Golgi] -> 8 GDP[Golgi] + KLMA 50290 M8 GNG G2[Golgi] | Golgi | - | - | -
KLMA 50290 M8 GLNG Golgi N linked glycosylation III sec MPoLII complex | 62.4 GDP-alpha-D-mannose[Golgi] + KLMA 50290 M8 GNG G2[Golgi] -> 62.4 GDP[Golgi] + KLMA 50290 M8 GNG G3[Golgi] | Golgi | - | - | -
KLMA 50290 M8 GLNG Golgi N linked glycosylation II sec Mnn1p Mnn2p Mnn5p complex | 8 GDP-alpha-D-mannose[Golgi] + KLMA 50290 M8 GNG G3[Golgi] -> 8 GDP[Golgi] + KLMA 50290 M8 GNG G4[Golgi] | Golgi | - | - | -
KLMA_50290_M8_GNG_G4 Mature | KLMA 50290 M8 GNG G4[Golgi] -> KLMA 50290 M8 GNG G4 mature[Golgi] | Golgi | - | - | -
KLMA_50295 folding into n | KLMA 50295 peptide -> KLMA 50295 folding | nucleus | - | - | -
KLMA_50295 Misfolding | KLMA 50295 folding -> KLMA 50295 misfolding | nucleus | - | - | -
KLMA_50295 Misfolding | KLMA 50295 misfolding -> KLMA 50295 subunit | nucleus | - | - | -
KLMA_50297 folding into m | KLMA 50297 peptide -> KLMA 50297 folding | mitochondrion | - | - | -
KLMA_50297 Misfolding | KLMA 50297 folding -> KLMA 50297 misfolding | mitochondrion | - | - | -
KLMA_50297 Misfolding | KLMA 50297 misfolding -> KLMA 50297 subunit | mitochondrion | - | - | -
KLMA_50301 folding into m | KLMA 50301 peptide -> KLMA 50301 folding | mitochondrion | - | - | -
KLMA_50301 Misfolding | KLMA 50301 folding -> KLMA 50301 misfolding | mitochondrion | - | - | -
KLMA_50301 Misfolding | KLMA 50301 misfolding -> KLMA 50301 subunit | mitochondrion | - | - | -
KLMA 50327 OG M1 M9 ERAD2B | KLMA_50327_OG_M1_M9_misf -> KLMA_50327_OG_M1_M9_misf_G1 | endoplasmic reticulum | - | - | -
KLMA 50327 OG M1 M9 GPImisfoldII | KLMA_50327_OG_M1_M9_misf_G3 -> KLMA_50327_OG_M1_M9_misf_G4 | endoplasmic reticulum | - | - | -
KLMA_50327_OG_M1_M9_Survaliancecplx formation of misfoled protein_Yos9p_Hrd3p_Hrd1p_Usa1p_Der1p | KLMA_50327_OG_M1_M9_misf_G4 -> KLMA_50327_OG_M1_M9_misf_G5 | endoplasmic reticulum | - | - | -
KLMA_50327_degradation_misfolding_c | KLMA 50327 misfolding -> KLMA 50327 subunit | cytoplasm | - | - | -
r_KLMA_50327_subunit_degradation | 750 ATP + 750 H2O + KLMA 50327 subunit -> 750 H+ + 750 ADP + 750 phosphate + 43 L-glycine + 45 L-serine + 22 L-glutamate + 15 L-glutamine + 24 L-aspartate + 38 L-alanine + 28 L-asparagine + 14 L-arginine + 29 L-threonine + 14 L-cysteine + 14 L-tryptophan + 13 L-methionine + 64 L-leucine + 49 L-valine + 39 L-isoleucine + 30 L-lysine + 19 L-proline + 11 L-histidine + 42 L-phenylalanine + 25 L-tyrosine | cytoplasm | - | - | -
KLMA 50327 OG M1 M9 cycle accumulation | KLMA_50327_OG_M1_M9_misf -> KLMA_50327_OG_M1_M9_misf2 | endoplasmic reticulum | - | - | -
KLMA 50327 OG M1 M8 GLNG Golgi N linked glycosylation I sec Och1p complex | 5 GDP-alpha-D-mannose[Golgi] + KLMA 50327 OG M1 M8[Golgi] -> 5 GDP[Golgi] + KLMA 50327 OG M1 M8 GNG G1[Golgi] | Golgi | - | - | -
KLMA 50327 OG M1 M8 GLNG Golgi N linked glycosylation II sec MPOLI complex | 5 GDP-alpha-D-mannose[Golgi] + KLMA 50327 OG M1 M8 GNG G1[Golgi] -> 5 GDP[Golgi] + KLMA 50327 OG M1 M8 GNG G2[Golgi] | Golgi | - | - | -
KLMA 50327 OG M1 M8 GLNG Golgi N linked glycosylation III sec MPoLII complex | 39 GDP-alpha-D-mannose[Golgi] + KLMA 50327 OG M1 M8 GNG G2[Golgi] -> 39 GDP[Golgi] + KLMA 50327 OG M1 M8 GNG G3[Golgi] | Golgi | - | - | -
KLMA 50327 OG M1 M8 GLNG Golgi N linked glycosylation II sec Mnn1p Mnn2p Mnn5p complex | 5 GDP-alpha-D-mannose[Golgi] + KLMA 50327 OG M1 M8 GNG G3[Golgi] -> 5 GDP[Golgi] + KLMA 50327 OG M1 M8 GNG G4[Golgi] | Golgi | - | - | -
KLMA 50327 OG M1 M8 GNG G4 GLOG Golgi O linked manosylation I sec Kre2p ktr1p ktr3p complex | 3 GDP-alpha-D-mannose[Golgi] + KLMA 50327 OG M1 M8 GNG G4[Golgi] -> 3 GDP[Golgi] + KLMA 50327 OG M1 M8 GNG G4 GOG G1[Golgi] | Golgi | - | - | -
KLMA 50327 OG M1 M8 GNG G4 GLOG Golgi O linked manosylation II sec Mnn1p complex | 2 GDP-alpha-D-mannose[Golgi] + KLMA 50327 OG M1 M8 GNG G4 GOG G1[Golgi] -> 2 GDP[Golgi] + KLMA 50327 OG M1 M8 GNG G4 GOG G2[Golgi] | Golgi | - | - | -
KLMA_50327_OG_M1_M8_GNG_G4_GOG_G2 Mature | KLMA 50327 OG M1 M8 GNG G4 GOG G2[Golgi] -> KLMA 50327 OG M1 M8 GNG G4 GOG G2 mature[Golgi] | Golgi | - | - | -
KLMA_50332_ERAD2B | KLMA_50332_misf -> KLMA_50332_misf_G1 | endoplasmic reticulum | - | - | -
KLMA_50332_ER no real function3 | KLMA_50332_misf_G1 -> KLMA_50332_misf_G2 | endoplasmic reticulum | - | - | -
KLMA_50332_ER no real function4 | KLMA_50332_misf_G2 -> KLMA_50332_misf_G3 | endoplasmic reticulum | - | - | -
KLMA 50332 GPImisfoldII | KLMA_50332_misf_G3 -> KLMA_50332_misf_G4 | endoplasmic reticulum | - | - | -
KLMA_50332_Survaliancecplx formation of misfoled protein_Yos9p_Hrd3p_Hrd1p_Usa1p_Der1p | KLMA_50332_misf_G4 -> KLMA_50332_misf_G5 | endoplasmic reticulum | - | - | -
KLMA 50332 ERAD sec Dsk2p Rad23p Uba1p complex | KLMA 50332 misf G6 -> KLMA 50332 misfolding | cytoplasm | - | - | -
KLMA_50332_degradation_misfolding_c | KLMA 50332 misfolding -> KLMA 50332 subunit | cytoplasm | - | - | -
r_KLMA_50332_subunit_degradation | 768 ATP + 768 H2O + KLMA 50332 subunit -> 768 H+ + 768 ADP + 768 phosphate + 37 L-glycine + 39 L-serine + 31 L-glutamate + 16 L-glutamine + 32 L-aspartate + 39 L-alanine + 32 L-asparagine + 26 L-arginine + 33 L-threonine + 7 L-cysteine + 24 L-tryptophan + 14 L-methionine + 55 L-leucine + 46 L-valine + 29 L-isoleucine + 40 L-lysine + 15 L-proline + 8 L-histidine + 37 L-phenylalanine + 32 L-tyrosine | cytoplasm | - | - | -
KLMA_50332_cycle_accumulation | KLMA_50332_misf -> KLMA_50332_misf2 | endoplasmic reticulum | - | - | -
KLMA_50332 Mature | KLMA_50332[Golgi] -> KLMA 50332 mature[Golgi] | Golgi | - | - | -
KLMA_50333 folding into m | KLMA 50333 peptide -> KLMA 50333 folding | mitochondrion | - | - | -
KLMA_50333 Misfolding | KLMA 50333 folding -> KLMA 50333 misfolding | mitochondrion | - | - | -
KLMA_50333 Misfolding | KLMA 50333 misfolding -> KLMA 50333 subunit | mitochondrion | - | - | -
KLMA_50360_ERAD2B | KLMA_50360_misf -> KLMA_50360_misf_G1 | endoplasmic reticulum | - | - | -
KLMA_50360_ER no real function3 | KLMA_50360_misf_G1 -> KLMA_50360_misf_G2 | endoplasmic reticulum | - | - | -
KLMA_50360_ER no real function4 | KLMA_50360_misf_G2 -> KLMA_50360_misf_G3 | endoplasmic reticulum | - | - | -
KLMA 50360 GPImisfoldII | KLMA_50360_misf_G3 -> KLMA_50360_misf_G4 | endoplasmic reticulum | - | - | -
KLMA_50360_Survaliancecplx formation of misfoled protein_Yos9p_Hrd3p_Hrd1p_Usa1p_Der1p | KLMA_50360_misf_G4 -> KLMA_50360_misf_G5 | endoplasmic reticulum | - | - | -
KLMA 50360 ERAD sec Dsk2p Rad23p Uba1p complex | KLMA 50360 misf G6 -> KLMA 50360 misfolding | cytoplasm | - | - | -
KLMA_50360_degradation_misfolding_c | KLMA 50360 misfolding -> KLMA 50360 subunit | cytoplasm | - | - | -
r_KLMA_50360_subunit_degradation | 735 ATP + 735 H2O + KLMA 50360 subunit -> 735 H+ + 735 ADP + 735 phosphate + 53 L-glycine + 46 L-serine + 24 L-glutamate + 16 L-glutamine + 19 L-aspartate + 41 L-alanine + 16 L-asparagine + 18 L-arginine + 37 L-threonine + 14 L-cysteine + 13 L-tryptophan + 21 L-methionine + 41 L-leucine + 51 L-valine + 41 L-isoleucine + 27 L-lysine + 19 L-proline + 4 L-histidine + 42 L-phenylalanine + 24 L-tyrosine | cytoplasm | - | - | -
KLMA_50360_cycle_accumulation | KLMA_50360_misf -> KLMA_50360_misf2 | endoplasmic reticulum | - | - | -
KLMA_50360 Mature | KLMA_50360[Golgi] -> KLMA 50360 mature[Golgi] | Golgi | - | - | -
KLMA_50361_ERAD2B | KLMA_50361_misf -> KLMA_50361_misf_G1 | endoplasmic reticulum | - | - | -
KLMA_50361_ER no real function3 | KLMA_50361_misf_G1 -> KLMA_50361_misf_G2 | endoplasmic reticulum | - | - | -
KLMA_50361_ER no real function4 | KLMA_50361_misf_G2 -> KLMA_50361_misf_G3 | endoplasmic reticulum | - | - | -
KLMA 50361 GPImisfoldII | KLMA_50361_misf_G3 -> KLMA_50361_misf_G4 | endoplasmic reticulum | - | - | -
KLMA_50361_Survaliancecplx formation of misfoled protein_Yos9p_Hrd3p_Hrd1p_Usa1p_Der1p | KLMA_50361_misf_G4 -> KLMA_50361_misf_G5 | endoplasmic reticulum | - | - | -
KLMA 50361 ERAD sec Dsk2p Rad23p Uba1p complex | KLMA 50361 misf G6 -> KLMA 50361 misfolding | cytoplasm | - | - | -
KLMA_50361_degradation_misfolding_c | KLMA 50361 misfolding -> KLMA 50361 subunit | cytoplasm | - | - | -
r_KLMA_50361_subunit_degradation | 741 ATP + 741 H2O + KLMA 50361 subunit -> 741 H+ + 741 ADP + 741 phosphate + 51 L-glycine + 43 L-serine + 21 L-glutamate + 16 L-glutamine + 21 L-aspartate + 45 L-alanine + 18 L-asparagine + 20 L-arginine + 36 L-threonine + 14 L-cysteine + 13 L-tryptophan + 22 L-methionine + 39 L-leucine + 49 L-valine + 45 L-isoleucine + 26 L-lysine + 19 L-proline + 7 L-histidine + 42 L-phenylalanine + 24 L-tyrosine | cytoplasm | - | - | -
KLMA_50361_cycle_accumulation | KLMA_50361_misf -> KLMA_50361_misf2 | endoplasmic reticulum | - | - | -
KLMA_50361 Mature | KLMA_50361[Golgi] -> KLMA 50361 mature[Golgi] | Golgi | - | - | -
KLMA_50362_ERAD2B | KLMA_50362_misf -> KLMA_50362_misf_G1 | endoplasmic reticulum | - | - | -
KLMA_50362_ER no real function3 | KLMA_50362_misf_G1 -> KLMA_50362_misf_G2 | endoplasmic reticulum | - | - | -
KLMA_50362_ER no real function4 | KLMA_50362_misf_G2 -> KLMA_50362_misf_G3 | endoplasmic reticulum | - | - | -
KLMA 50362 GPImisfoldII | KLMA_50362_misf_G3 -> KLMA_50362_misf_G4 | endoplasmic reticulum | - | - | -
KLMA_50362_Survaliancecplx formation of misfoled protein_Yos9p_Hrd3p_Hrd1p_Usa1p_Der1p | KLMA_50362_misf_G4 -> KLMA_50362_misf_G5 | endoplasmic reticulum | - | - | -
KLMA 50362 ERAD sec Dsk2p Rad23p Uba1p complex | KLMA 50362 misf G6 -> KLMA 50362 misfolding | cytoplasm | - | - | -
KLMA_50362_degradation_misfolding_c | KLMA 50362 misfolding -> KLMA 50362 subunit | cytoplasm | - | - | -
r_KLMA_50362_subunit_degradation | 534 ATP + 534 H2O + KLMA 50362 subunit -> 534 H+ + 534 ADP + 534 phosphate + 36 L-glycine + 31 L-serine + 16 L-glutamate + 11 L-glutamine + 13 L-aspartate + 28 L-alanine + 9 L-asparagine + 15 L-arginine + 26 L-threonine + 11 L-cysteine + 12 L-tryptophan + 15 L-methionine + 35 L-leucine + 39 L-valine + 26 L-isoleucine + 20 L-lysine + 15 L-proline + 4 L-histidine + 30 L-phenylalanine + 20 L-tyrosine | cytoplasm | - | - | -
KLMA_50362_cycle_accumulation | KLMA_50362_misf -> KLMA_50362_misf2 | endoplasmic reticulum | - | - | -
KLMA_50362 Mature | KLMA_50362[Golgi] -> KLMA 50362 mature[Golgi] | Golgi | - | - | -
KLMA_50363_ERAD2B | KLMA_50363_misf -> KLMA_50363_misf_G1 | endoplasmic reticulum | - | - | -
KLMA_50363_ER no real function3 | KLMA_50363_misf_G1 -> KLMA_50363_misf_G2 | endoplasmic reticulum | - | - | -
KLMA_50363_ER no real function4 | KLMA_50363_misf_G2 -> KLMA_50363_misf_G3 | endoplasmic reticulum | - | - | -
KLMA 50363 GPImisfoldII | KLMA_50363_misf_G3 -> KLMA_50363_misf_G4 | endoplasmic reticulum | - | - | -
KLMA_50363_Survaliancecplx formation of misfoled protein_Yos9p_Hrd3p_Hrd1p_Usa1p_Der1p | KLMA_50363_misf_G4 -> KLMA_50363_misf_G5 | endoplasmic reticulum | - | - | -
KLMA 50363 ERAD sec Dsk2p Rad23p Uba1p complex | KLMA 50363 misf G6 -> KLMA 50363 misfolding | cytoplasm | - | - | -
KLMA_50363_degradation_misfolding_c | KLMA 50363 misfolding -> KLMA 50363 subunit | cytoplasm | - | - | -
r_KLMA_50363_subunit_degradation | 741 ATP + 741 H2O + KLMA 50363 subunit -> 741 H+ + 741 ADP + 741 phosphate + 49 L-glycine + 43 L-serine + 24 L-glutamate + 15 L-glutamine + 22 L-aspartate + 40 L-alanine + 23 L-asparagine + 24 L-arginine + 35 L-threonine + 16 L-cysteine + 12 L-tryptophan + 21 L-methionine + 39 L-leucine + 44 L-valine + 46 L-isoleucine + 24 L-lysine + 18 L-proline + 7 L-histidine + 38 L-phenylalanine + 31 L-tyrosine | cytoplasm | - | - | -
KLMA_50363_cycle_accumulation | KLMA_50363_misf -> KLMA_50363_misf2 | endoplasmic reticulum | - | - | -
KLMA_50363 Mature | KLMA_50363[Golgi] -> KLMA 50363 mature[Golgi] | Golgi | - | - | -
KLMA_50364_ERAD2B | KLMA_50364_misf -> KLMA_50364_misf_G1 | endoplasmic reticulum | - | - | -
KLMA_50364_ER no real function3 | KLMA_50364_misf_G1 -> KLMA_50364_misf_G2 | endoplasmic reticulum | - | - | -
KLMA_50364_ER no real function4 | KLMA_50364_misf_G2 -> KLMA_50364_misf_G3 | endoplasmic reticulum | - | - | -
KLMA 50364 GPImisfoldII | KLMA_50364_misf_G3 -> KLMA_50364_misf_G4 | endoplasmic reticulum | - | - | -
KLMA_50364_Survaliancecplx formation of misfoled protein_Yos9p_Hrd3p_Hrd1p_Usa1p_Der1p | KLMA_50364_misf_G4 -> KLMA_50364_misf_G5 | endoplasmic reticulum | - | - | -
KLMA 50364 ERAD sec Dsk2p Rad23p Uba1p complex | KLMA 50364 misf G6 -> KLMA 50364 misfolding | cytoplasm | - | - | -
KLMA_50364_degradation_misfolding_c | KLMA 50364 misfolding -> KLMA 50364 subunit | cytoplasm | - | - | -
r_KLMA_50364_subunit_degradation | 730 ATP + 730 H2O + KLMA 50364 subunit -> 730 H+ + 730 ADP + 730 phosphate + 52 L-glycine + 42 L-serine + 24 L-glutamate + 12 L-glutamine + 20 L-aspartate + 32 L-alanine + 19 L-asparagine + 24 L-arginine + 34 L-threonine + 14 L-cysteine + 12 L-tryptophan + 20 L-methionine + 47 L-leucine + 48 L-valine + 46 L-isoleucine + 27 L-lysine + 17 L-proline + 9 L-histidine + 37 L-phenylalanine + 27 L-tyrosine | cytoplasm | - | - | -
KLMA_50364_cycle_accumulation | KLMA_50364_misf -> KLMA_50364_misf2 | endoplasmic reticulum | - | - | -
KLMA_50364 Mature | KLMA_50364[Golgi] -> KLMA 50364 mature[Golgi] | Golgi | - | - | -
KLMA 50368 OG M1 M9 ERAD2B | KLMA_50368_OG_M1_M9_misf -> KLMA_50368_OG_M1_M9_misf_G1 | endoplasmic reticulum | - | - | -
KLMA 50368 OG M1 M9 GPImisfoldII | KLMA_50368_OG_M1_M9_misf_G3 -> KLMA_50368_OG_M1_M9_misf_G4 | endoplasmic reticulum | - | - | -
KLMA_50368_OG_M1_M9_Survaliancecplx formation of misfoled protein_Yos9p_Hrd3p_Hrd1p_Usa1p_Der1p | KLMA_50368_OG_M1_M9_misf_G4 -> KLMA_50368_OG_M1_M9_misf_G5 | endoplasmic reticulum | - | - | -
KLMA_50368_degradation_misfolding_c | KLMA 50368 misfolding -> KLMA 50368 subunit | cytoplasm | - | - | -
r_KLMA_50368_subunit_degradation | 2366 ATP + 2366 H2O + KLMA 50368 subunit -> 2366 H+ + 2366 ADP + 2366 phosphate + 88 L-glycine + 184 L-serine + 107 L-glutamate + 176 L-glutamine + 85 L-aspartate + 128 L-alanine + 112 L-asparagine + 53 L-arginine + 103 L-threonine + 6 L-cysteine + 14 L-tryptophan + 35 L-methionine + 143 L-leucine + 79 L-valine + 68 L-isoleucine + 108 L-lysine + 190 L-proline + 26 L-histidine + 76 L-phenylalanine + 40 L-tyrosine | cytoplasm | - | - | -
KLMA 50368 OG M1 M9 cycle accumulation | KLMA_50368_OG_M1_M9_misf -> KLMA_50368_OG_M1_M9_misf2 | endoplasmic reticulum | - | - | -
KLMA 50368 OG M1 M8 GLNG Golgi N linked glycosylation I sec Och1p complex | 11 GDP-alpha-D-mannose[Golgi] + KLMA 50368 OG M1 M8[Golgi] -> 11 GDP[Golgi] + KLMA 50368 OG M1 M8 GNG G1[Golgi] | Golgi | - | - | -
KLMA 50368 OG M1 M8 GLNG Golgi N linked glycosylation II sec MPOLI complex | 11 GDP-alpha-D-mannose[Golgi] + KLMA 50368 OG M1 M8 GNG G1[Golgi] -> 11 GDP[Golgi] + KLMA 50368 OG M1 M8 GNG G2[Golgi] | Golgi | - | - | -
KLMA 50368 OG M1 M8 GLNG Golgi N linked glycosylation III sec MPoLII complex | 85.8 GDP-alpha-D-mannose[Golgi] + KLMA 50368 OG M1 M8 GNG G2[Golgi] -> 85.8 GDP[Golgi] + KLMA 50368 OG M1 M8 GNG G3[Golgi] | Golgi | - | - | -
KLMA 50368 OG M1 M8 GLNG Golgi N linked glycosylation II sec Mnn1p Mnn2p Mnn5p complex | 11 GDP-alpha-D-mannose[Golgi] + KLMA 50368 OG M1 M8 GNG G3[Golgi] -> 11 GDP[Golgi] + KLMA 50368 OG M1 M8 GNG G4[Golgi] | Golgi | - | - | -
KLMA 50368 OG M1 M8 GNG G4 GLOG Golgi O linked manosylation I sec Kre2p ktr1p ktr3p complex | 18 GDP-alpha-D-mannose[Golgi] + KLMA 50368 OG M1 M8 GNG G4[Golgi] -> 18 GDP[Golgi] + KLMA 50368 OG M1 M8 GNG G4 GOG G1[Golgi] | Golgi | - | - | -
KLMA 50368 OG M1 M8 GNG G4 GLOG Golgi O linked manosylation II sec Mnn1p complex | 12 GDP-alpha-D-mannose[Golgi] + KLMA 50368 OG M1 M8 GNG G4 GOG G1[Golgi] -> 12 GDP[Golgi] + KLMA 50368 OG M1 M8 GNG G4 GOG G2[Golgi] | Golgi | - | - | -
KLMA_50368_OG_M1_M8_GNG_G4_GOG_G2 Mature | KLMA 50368 OG M1 M8 GNG G4 GOG G2[Golgi] -> KLMA 50368 OG M1 M8 GNG G4 GOG G2 mature[Golgi] | Golgi | - | - | -
KLMA 50381 M9 ERAD2B | KLMA_50381_M9_misf -> KLMA_50381_M9_misf_G1 | endoplasmic reticulum | - | - | -
KLMA 50381 M9 GPImisfoldII | KLMA_50381_M9_misf_G3 -> KLMA_50381_M9_misf_G4 | endoplasmic reticulum | - | - | -
KLMA_50381_M9_Survaliancecplx formation of misfoled protein_Yos9p_Hrd3p_Hrd1p_Usa1p_Der1p | KLMA_50381_M9_misf_G4 -> KLMA_50381_M9_misf_G5 | endoplasmic reticulum | - | - | -
KLMA_50381_degradation_misfolding_c | KLMA 50381 misfolding -> KLMA 50381 subunit | cytoplasm | - | - | -
r_KLMA_50381_subunit_degradation | 828 ATP + 828 H2O + KLMA 50381 subunit -> 828 H+ + 828 ADP + 828 phosphate + 40 L-glycine + 55 L-serine + 42 L-glutamate + 20 L-glutamine + 45 L-aspartate + 21 L-alanine + 44 L-asparagine + 25 L-arginine + 27 L-threonine + 9 L-cysteine + 11 L-tryptophan + 22 L-methionine + 58 L-leucine + 24 L-valine + 40 L-isoleucine + 49 L-lysine + 29 L-proline + 20 L-histidine + 37 L-phenylalanine + 20 L-tyrosine | cytoplasm | - | - | -
KLMA 50381 M9 cycle accumulation | KLMA_50381_M9_misf -> KLMA_50381_M9_misf2 | endoplasmic reticulum | - | - | -
KLMA 50381 M8 GLNG Golgi N linked glycosylation I sec Och1p complex | 3 GDP-alpha-D-mannose[Golgi] + KLMA 50381 M8[Golgi] -> 3 GDP[Golgi] + KLMA 50381 M8 GNG G1[Golgi] | Golgi | - | - | -
KLMA 50381 M8 GLNG Golgi N linked glycosylation II sec MPOLI complex | 3 GDP-alpha-D-mannose[Golgi] + KLMA 50381 M8 GNG G1[Golgi] -> 3 GDP[Golgi] + KLMA 50381 M8 GNG G2[Golgi] | Golgi | - | - | -
KLMA 50381 M8 GLNG Golgi N linked glycosylation III sec MPoLII complex | 23.4 GDP-alpha-D-mannose[Golgi] + KLMA 50381 M8 GNG G2[Golgi] -> 23.4 GDP[Golgi] + KLMA 50381 M8 GNG G3[Golgi] | Golgi | - | - | -
KLMA 50381 M8 GLNG Golgi N linked glycosylation II sec Mnn1p Mnn2p Mnn5p complex | 3 GDP-alpha-D-mannose[Golgi] + KLMA 50381 M8 GNG G3[Golgi] -> 3 GDP[Golgi] + KLMA 50381 M8 GNG G4[Golgi] | Golgi | - | - | -
KLMA_50381_M8_GNG_G4 Mature | KLMA 50381 M8 GNG G4[Golgi] -> KLMA 50381 M8 GNG G4 mature[Golgi] | Golgi | - | - | -
KLMA 50381 M8 GNG G4 mature transportFromGolgiToOthercompartment | KLMA 50381 M8 GNG G4 mature[Golgi] -> KLMA 50381 folding[Golgi] | Golgi | - | - | -
KLMA 50390 OG M1 ERAD2B | KLMA_50390_OG_M1_misf -> KLMA_50390_OG_M1_misf_G1 | endoplasmic reticulum | - | - | -
KLMA_50390_OG_M1_ER no real function3 | KLMA_50390_OG_M1_misf_G1 -> KLMA_50390_OG_M1_misf_G2 | endoplasmic reticulum | - | - | -
KLMA_50390_OG_M1_ER no real function4 | KLMA_50390_OG_M1_misf_G2 -> KLMA_50390_OG_M1_misf_G3 | endoplasmic reticulum | - | - | -
KLMA 50390 OG M1 GPImisfoldII | KLMA_50390_OG_M1_misf_G3 -> KLMA_50390_OG_M1_misf_G4 | endoplasmic reticulum | - | - | -
KLMA 50390 OG M1 sec Cue1p Ubc6p Ubc7p Hrd1p Hrd3p Der1p complex | KLMA_50390_OG_M1_misf_G4 -> KLMA_50390_OG_M1_misf_G5 | endoplasmic reticulum | - | - | -
KLMA 50390 OG M1 ERADM2 sec Cue1p Ubc6p Ubc7p Doa10p complex | KLMA_50390_OG_M1_misf_G4 -> KLMA_50390_OG_M1_misf_G5 | endoplasmic reticulum | - | - | -
KLMA_50390_degradation_misfolding_c | KLMA 50390 misfolding -> KLMA 50390 subunit | cytoplasm | - | - | -
r_KLMA_50390_subunit_degradation | 535 ATP + 535 H2O + KLMA 50390 subunit -> 535 H+ + 535 ADP + 535 phosphate + 21 L-glycine + 40 L-serine + 30 L-glutamate + 12 L-glutamine + 27 L-aspartate + 22 L-alanine + 21 L-asparagine + 15 L-arginine + 29 L-threonine + 7 L-tryptophan + 2 L-methionine + 37 L-leucine + 36 L-valine + 26 L-isoleucine + 23 L-lysine + 14 L-proline + 8 L-histidine + 23 L-phenylalanine + 20 L-tyrosine | cytoplasm | - | - | -
KLMA 50390 OG M1 cycle accumulation | KLMA_50390_OG_M1_misf -> KLMA_50390_OG_M1_misf2 | endoplasmic reticulum | - | - | -
KLMA 50390 OG M1 GLOG Golgi O linked manosylation I sec Kre2p ktr1p ktr3p complex | 3 GDP-alpha-D-mannose[Golgi] + KLMA 50390 OG M1[Golgi] -> 3 GDP[Golgi] + KLMA 50390 OG M1 GOG G1[Golgi] | Golgi | - | - | -
KLMA 50390 OG M1 GLOG Golgi O linked manosylation II sec Mnn1p complex | 2 GDP-alpha-D-mannose[Golgi] + KLMA 50390 OG M1 GOG G1[Golgi] -> 2 GDP[Golgi] + KLMA 50390 OG M1 GOG G2[Golgi] | Golgi | - | - | -
KLMA_50390_OG_M1_GOG_G2 Mature | KLMA 50390 OG M1 GOG G2[Golgi] -> KLMA 50390 OG M1 GOG G2 mature[Golgi] | Golgi | - | - | -
KLMA_50396_ERAD2B | KLMA_50396_misf -> KLMA_50396_misf_G1 | endoplasmic reticulum | - | - | -
KLMA_50396_ER no real function3 | KLMA_50396_misf_G1 -> KLMA_50396_misf_G2 | endoplasmic reticulum | - | - | -
KLMA_50396_ER no real function4 | KLMA_50396_misf_G2 -> KLMA_50396_misf_G3 | endoplasmic reticulum | - | - | -
KLMA 50396 GPImisfoldII | KLMA_50396_misf_G3 -> KLMA_50396_misf_G4 | endoplasmic reticulum | - | - | -
KLMA_50396_Survaliancecplx formation of misfoled protein_Yos9p_Hrd3p_Hrd1p_Usa1p_Der1p | KLMA_50396_misf_G4 -> KLMA_50396_misf_G5 | endoplasmic reticulum | - | - | -
KLMA 50396 ERAD sec Dsk2p Rad23p Uba1p complex | KLMA 50396 misf G6 -> KLMA 50396 misfolding | cytoplasm | - | - | -
KLMA_50396_degradation_misfolding_c | KLMA 50396 misfolding -> KLMA 50396 subunit | cytoplasm | - | - | -
r_KLMA_50396_subunit_degradation | 479 ATP + 479 H2O + KLMA 50396 subunit -> 479 H+ + 479 ADP + 479 phosphate + 33 L-glycine + 34 L-serine + 16 L-glutamate + 11 L-glutamine + 13 L-aspartate + 22 L-alanine + 13 L-asparagine + 14 L-arginine + 24 L-threonine + 4 L-cysteine + 4 L-tryptophan + 10 L-methionine + 39 L-leucine + 27 L-valine + 22 L-isoleucine + 22 L-lysine + 18 L-proline + 10 L-histidine + 15 L-phenylalanine + 19 L-tyrosine | cytoplasm | - | - | -
KLMA_50396_cycle_accumulation | KLMA_50396_misf -> KLMA_50396_misf2 | endoplasmic reticulum | - | - | -
KLMA_50396 Mature | KLMA_50396[Golgi] -> KLMA 50396 mature[Golgi] | Golgi | - | - | -
KLMA 50412 M9 ERAD2B | KLMA_50412_M9_misf -> KLMA_50412_M9_misf_G1 | endoplasmic reticulum | - | - | -
KLMA 50412 M9 GPImisfoldII | KLMA_50412_M9_misf_G3 -> KLMA_50412_M9_misf_G4 | endoplasmic reticulum | - | - | -
KLMA_50412_M9_Survaliancecplx formation of misfoled protein_Yos9p_Hrd3p_Hrd1p_Usa1p_Der1p | KLMA_50412_M9_misf_G4 -> KLMA_50412_M9_misf_G5 | endoplasmic reticulum | - | - | -
KLMA_50412_degradation_misfolding_c | KLMA 50412 misfolding -> KLMA 50412 subunit | cytoplasm | - | - | -
r_KLMA_50412_subunit_degradation | 283 ATP + 283 H2O + KLMA 50412 subunit -> 283 H+ + 283 ADP + 283 phosphate + 8 L-glycine + 12 L-serine + 15 L-glutamate + 7 L-glutamine + 19 L-aspartate + 14 L-alanine + 12 L-asparagine + 11 L-arginine + 7 L-threonine + 3 L-cysteine + 2 L-tryptophan + 3 L-methionine + 24 L-leucine + 10 L-valine + 13 L-isoleucine + 17 L-lysine + 14 L-proline + 6 L-histidine + 10 L-phenylalanine + 12 L-tyrosine | cytoplasm | - | - | -
KLMA 50412 M9 cycle accumulation | KLMA_50412_M9_misf -> KLMA_50412_M9_misf2 | endoplasmic reticulum | - | - | -
KLMA 50412 M8 GLNG Golgi N linked glycosylation I sec Och1p complex | 2 GDP-alpha-D-mannose[Golgi] + KLMA 50412 M8[Golgi] -> 2 GDP[Golgi] + KLMA 50412 M8 GNG G1[Golgi] | Golgi | - | - | -
KLMA 50412 M8 GLNG Golgi N linked glycosylation II sec MPOLI complex | 2 GDP-alpha-D-mannose[Golgi] + KLMA 50412 M8 GNG G1[Golgi] -> 2 GDP[Golgi] + KLMA 50412 M8 GNG G2[Golgi] | Golgi | - | - | -
KLMA 50412 M8 GLNG Golgi N linked glycosylation III sec MPoLII complex | 15.6 GDP-alpha-D-mannose[Golgi] + KLMA 50412 M8 GNG G2[Golgi] -> 15.6 GDP[Golgi] + KLMA 50412 M8 GNG G3[Golgi] | Golgi | - | - | -
KLMA 50412 M8 GLNG Golgi N linked glycosylation II sec Mnn1p Mnn2p Mnn5p complex | 2 GDP-alpha-D-mannose[Golgi] + KLMA 50412 M8 GNG G3[Golgi] -> 2 GDP[Golgi] + KLMA 50412 M8 GNG G4[Golgi] | Golgi | - | - | -
KLMA_50412_M8_GNG_G4 Mature | KLMA 50412 M8 GNG G4[Golgi] -> KLMA 50412 M8 GNG G4 mature[Golgi] | Golgi | - | - | -
KLMA_50433_ERAD2B | KLMA_50433_misf -> KLMA_50433_misf_G1 | endoplasmic reticulum | - | - | -
KLMA_50433_ER no real function3 | KLMA_50433_misf_G1 -> KLMA_50433_misf_G2 | endoplasmic reticulum | - | - | -
KLMA_50433_ER no real function4 | KLMA_50433_misf_G2 -> KLMA_50433_misf_G3 | endoplasmic reticulum | - | - | -
KLMA 50433 GPImisfoldII | KLMA_50433_misf_G3 -> KLMA_50433_misf_G4 | endoplasmic reticulum | - | - | -
KLMA_50433_Survaliancecplx formation of misfoled protein_Yos9p_Hrd3p_Hrd1p_Usa1p_Der1p | KLMA_50433_misf_G4 -> KLMA_50433_misf_G5 | endoplasmic reticulum | - | - | -
KLMA 50433 ERAD sec Dsk2p Rad23p Uba1p complex | KLMA 50433 misf G6 -> KLMA 50433 misfolding | cytoplasm | - | - | -
KLMA_50433_degradation_misfolding_c | KLMA 50433 misfolding -> KLMA 50433 subunit | cytoplasm | - | - | -
r_KLMA_50433_subunit_degradation | 409 ATP + 409 H2O + KLMA 50433 subunit -> 409 H+ + 409 ADP + 409 phosphate + 22 L-glycine + 30 L-serine + 15 L-glutamate + 12 L-glutamine + 8 L-aspartate + 20 L-alanine + 10 L-asparagine + 19 L-arginine + 30 L-threonine + 3 L-cysteine + 4 L-tryptophan + 12 L-methionine + 30 L-leucine + 31 L-valine + 18 L-isoleucine + 16 L-lysine + 11 L-proline + 4 L-histidine + 8 L-phenylalanine + 13 L-tyrosine | cytoplasm | - | - | -
KLMA_50433_cycle_accumulation | KLMA_50433_misf -> KLMA_50433_misf2 | endoplasmic reticulum | - | - | -
KLMA_50433 Mature | KLMA_50433[Golgi] -> KLMA 50433 mature[Golgi] | Golgi | - | - | -
KLMA_50434_ERAD2B | KLMA_50434_misf -> KLMA_50434_misf_G1 | endoplasmic reticulum | - | - | -
KLMA_50434_ER no real function3 | KLMA_50434_misf_G1 -> KLMA_50434_misf_G2 | endoplasmic reticulum | - | - | -
KLMA_50434_ER no real function4 | KLMA_50434_misf_G2 -> KLMA_50434_misf_G3 | endoplasmic reticulum | - | - | -
KLMA 50434 GPImisfoldII | KLMA_50434_misf_G3 -> KLMA_50434_misf_G4 | endoplasmic reticulum | - | - | -
KLMA_50434_Survaliancecplx formation of misfoled protein_Yos9p_Hrd3p_Hrd1p_Usa1p_Der1p | KLMA_50434_misf_G4 -> KLMA_50434_misf_G5 | endoplasmic reticulum | - | - | -
KLMA 50434 ERAD sec Dsk2p Rad23p Uba1p complex | KLMA 50434 misf G6 -> KLMA 50434 misfolding | cytoplasm | - | - | -
KLMA_50434_degradation_misfolding_c | KLMA 50434 misfolding -> KLMA 50434 subunit | cytoplasm | - | - | -
r_KLMA_50434_subunit_degradation | 278 ATP + 278 H2O + KLMA 50434 subunit -> 278 H+ + 278 ADP + 278 phosphate + 11 L-glycine + 13 L-serine + 5 L-glutamate + 10 L-glutamine + 6 L-aspartate + 21 L-alanine + 7 L-asparagine + 8 L-arginine + 12 L-threonine + 5 L-cysteine + 4 L-tryptophan + 11 L-methionine + 28 L-leucine + 16 L-valine + 14 L-isoleucine + 10 L-lysine + 7 L-proline + 6 L-histidine + 9 L-phenylalanine + 12 L-tyrosine | cytoplasm | - | - | -
KLMA_50434_cycle_accumulation | KLMA_50434_misf -> KLMA_50434_misf2 | endoplasmic reticulum | - | - | -
KLMA_50434 Mature | KLMA_50434[Golgi] -> KLMA 50434 mature[Golgi] | Golgi | - | - | -
KLMA_50447_ERAD2B | KLMA_50447_misf -> KLMA_50447_misf_G1 | endoplasmic reticulum | - | - | -
KLMA_50447_ER no real function3 | KLMA_50447_misf_G1 -> KLMA_50447_misf_G2 | endoplasmic reticulum | - | - | -
KLMA_50447_ER no real function4 | KLMA_50447_misf_G2 -> KLMA_50447_misf_G3 | endoplasmic reticulum | - | - | -
KLMA 50447 GPImisfoldII | KLMA_50447_misf_G3 -> KLMA_50447_misf_G4 | endoplasmic reticulum | - | - | -
KLMA 50447 sec Cue1p Ubc6p Ubc7p Hrd1p Hrd3p Der1p complex | KLMA_50447_misf_G4 -> KLMA_50447_misf_G5 | endoplasmic reticulum | - | - | -
KLMA_50447_ERADM2_sec_Cue1p_Ubc6p_Ubc7p_Doa10p_complex | KLMA_50447_misf_G4 -> KLMA_50447_misf_G5 | endoplasmic reticulum | - | - | -
KLMA 50447 ERAD sec Dsk2p Rad23p Uba1p complex | KLMA 50447 misf G6 -> KLMA 50447 misfolding | cytoplasm | - | - | -
KLMA_50447_degradation_misfolding_c | KLMA 50447 misfolding -> KLMA 50447 subunit | cytoplasm | - | - | -
r_KLMA_50447_subunit_degradation | 79 ATP + 79 H2O + KLMA 50447 subunit -> 79 H+ + 79 ADP + 79 phosphate + 4 L-glycine + 6 L-serine + 5 L-glutamate + 2 L-glutamine + 3 L-aspartate + 8 L-alanine + 2 L-asparagine + 5 L-threonine + 3 L-methionine + 5 L-leucine + 7 L-valine + 2 L-isoleucine + 4 L-lysine + L-proline + 3 L-phenylalanine + 2 L-tyrosine | cytoplasm | - | - | -
KLMA_50447_cycle_accumulation | KLMA_50447_misf -> KLMA_50447_misf2 | endoplasmic reticulum | - | - | -
KLMA_50447 Mature | KLMA_50447[Golgi] -> KLMA 50447 mature[Golgi] | Golgi | - | - | -
KLMA_50469 folding into m | KLMA 50469 peptide -> KLMA 50469 folding | mitochondrion | - | - | -
KLMA_50469 Misfolding | KLMA 50469 folding -> KLMA 50469 misfolding | mitochondrion | - | - | -
KLMA_50469 Misfolding | KLMA 50469 misfolding -> KLMA 50469 subunit | mitochondrion | - | - | -
KLMA_50482_ERAD2B | KLMA_50482_misf -> KLMA_50482_misf_G1 | endoplasmic reticulum | - | - | -
KLMA_50482_ER no real function3 | KLMA_50482_misf_G1 -> KLMA_50482_misf_G2 | endoplasmic reticulum | - | - | -
KLMA_50482_ER no real function4 | KLMA_50482_misf_G2 -> KLMA_50482_misf_G3 | endoplasmic reticulum | - | - | -
KLMA 50482 GPImisfoldII | KLMA_50482_misf_G3 -> KLMA_50482_misf_G4 | endoplasmic reticulum | - | - | -
KLMA_50482_Survaliancecplx formation of misfoled protein_Yos9p_Hrd3p_Hrd1p_Usa1p_Der1p | KLMA_50482_misf_G4 -> KLMA_50482_misf_G5 | endoplasmic reticulum | - | - | -
KLMA 50482 ERAD sec Dsk2p Rad23p Uba1p complex | KLMA 50482 misf G6 -> KLMA 50482 misfolding | cytoplasm | - | - | -
KLMA_50482_degradation_misfolding_c | KLMA 50482 misfolding -> KLMA 50482 subunit | cytoplasm | - | - | -
r_KLMA_50482_subunit_degradation | 192 ATP + 192 H2O + KLMA 50482 subunit -> 192 H+ + 192 ADP + 192 phosphate + 13 L-glycine + 14 L-serine + L-glutamate + 2 L-glutamine + 3 L-aspartate + 16 L-alanine + 7 L-asparagine + 10 L-arginine + 11 L-threonine + 2 L-cysteine + 2 L-tryptophan + 3 L-methionine + 11 L-leucine + 15 L-valine + 11 L-isoleucine + 5 L-lysine + 2 L-proline + 2 L-histidine + 17 L-phenylalanine + 2 L-tyrosine | cytoplasm | - | - | -
KLMA_50482_cycle_accumulation | KLMA_50482_misf -> KLMA_50482_misf2 | endoplasmic reticulum | - | - | -
KLMA_50482 Mature | KLMA_50482[Golgi] -> KLMA 50482 mature[Golgi] | Golgi | - | - | -
KLMA_50493 folding into m | KLMA 50493 peptide -> KLMA 50493 folding | mitochondrion | - | - | -
KLMA_50493 Misfolding | KLMA 50493 folding -> KLMA 50493 misfolding | mitochondrion | - | - | -
KLMA_50493 Misfolding | KLMA 50493 misfolding -> KLMA 50493 subunit | mitochondrion | - | - | -
KLMA 50506 OG M1 M9 ERAD2B | KLMA_50506_OG_M1_M9_misf -> KLMA_50506_OG_M1_M9_misf_G1 | endoplasmic reticulum | - | - | -
KLMA 50506 OG M1 M9 GPImisfoldII | KLMA_50506_OG_M1_M9_misf_G3 -> KLMA_50506_OG_M1_M9_misf_G4 | endoplasmic reticulum | - | - | -
KLMA_50506_OG_M1_M9_Survaliancecplx formation of misfoled protein_Yos9p_Hrd3p_Hrd1p_Usa1p_Der1p | KLMA_50506_OG_M1_M9_misf_G4 -> KLMA_50506_OG_M1_M9_misf_G5 | endoplasmic reticulum | - | - | -
KLMA_50506_degradation_misfolding_c | KLMA 50506 misfolding -> KLMA 50506 subunit | cytoplasm | - | - | -
r_KLMA_50506_subunit_degradation | 1136 ATP + 1136 H2O + KLMA 50506 subunit -> 1136 H+ + 1136 ADP + 1136 phosphate + 54 L-glycine + 87 L-serine + 74 L-glutamate + 21 L-glutamine + 44 L-aspartate + 63 L-alanine + 40 L-asparagine + 41 L-arginine + 55 L-threonine + 10 L-cysteine + 15 L-tryptophan + 13 L-methionine + 84 L-leucine + 55 L-valine + 53 L-isoleucine + 49 L-lysine + 36 L-proline + 24 L-histidine + 38 L-phenylalanine + 19 L-tyrosine | cytoplasm | - | - | -
KLMA 50506 OG M1 M9 cycle accumulation | KLMA_50506_OG_M1_M9_misf -> KLMA_50506_OG_M1_M9_misf2 | endoplasmic reticulum | - | - | -
KLMA 50506 OG M1 M8 GLNG Golgi N linked glycosylation I sec Och1p complex | 5 GDP-alpha-D-mannose[Golgi] + KLMA 50506 OG M1 M8[Golgi] -> 5 GDP[Golgi] + KLMA 50506 OG M1 M8 GNG G1[Golgi] | Golgi | - | - | -
KLMA 50506 OG M1 M8 GLNG Golgi N linked glycosylation II sec MPOLI complex | 5 GDP-alpha-D-mannose[Golgi] + KLMA 50506 OG M1 M8 GNG G1[Golgi] -> 5 GDP[Golgi] + KLMA 50506 OG M1 M8 GNG G2[Golgi] | Golgi | - | - | -
KLMA 50506 OG M1 M8 GLNG Golgi N linked glycosylation III sec MPoLII complex | 39 GDP-alpha-D-mannose[Golgi] + KLMA 50506 OG M1 M8 GNG G2[Golgi] -> 39 GDP[Golgi] + KLMA 50506 OG M1 M8 GNG G3[Golgi] | Golgi | - | - | -
KLMA 50506 OG M1 M8 GLNG Golgi N linked glycosylation II sec Mnn1p Mnn2p Mnn5p complex | 5 GDP-alpha-D-mannose[Golgi] + KLMA 50506 OG M1 M8 GNG G3[Golgi] -> 5 GDP[Golgi] + KLMA 50506 OG M1 M8 GNG G4[Golgi] | Golgi | - | - | -
KLMA 50506 OG M1 M8 GNG G4 GLOG Golgi O linked manosylation I sec Kre2p ktr1p ktr3p complex | 3 GDP-alpha-D-mannose[Golgi] + KLMA 50506 OG M1 M8 GNG G4[Golgi] -> 3 GDP[Golgi] + KLMA 50506 OG M1 M8 GNG G4 GOG G1[Golgi] | Golgi | - | - | -
KLMA 50506 OG M1 M8 GNG G4 GLOG Golgi O linked manosylation II sec Mnn1p complex | 2 GDP-alpha-D-mannose[Golgi] + KLMA 50506 OG M1 M8 GNG G4 GOG G1[Golgi] -> 2 GDP[Golgi] + KLMA 50506 OG M1 M8 GNG G4 GOG G2[Golgi] | Golgi | - | - | -
KLMA_50506_OG_M1_M8_GNG_G4_GOG_G2 Mature | KLMA 50506 OG M1 M8 GNG G4 GOG G2[Golgi] -> KLMA 50506 OG M1 M8 GNG G4 GOG G2 mature[Golgi] | Golgi | - | - | -